A KEGG organism pathway
Organism: Bifidobacterium longum subsp. infantis ATCC 15697 (JGI) (Prokaryotes > Bacteria > Actinomycetota > Bifidobacterium) (part 2 of 4)
Projected from a reference pathway through KEGG orthologs, so not all of it need apply to this organism.

[Reaction sequence 17]
(3) (2R,3S)-3-Isopropylmalate <=> 4-Methyl-2-oxopentanoate. (2R,3S)-3-Isopropylmalate + NAD+ <=> (2S)-2-Isopropyl-3-oxosuccinate + NADH + H+ (R04426, EC 1.1.1.85). Catalysed by 3-isopropylmalate dehydrogenase: Blon_2070. Then: 4-Methyl-2-oxopentanoate + CO2 <=> (2S)-2-Isopropyl-3-oxosuccinate (R01652). Non-enzymatic.

[Reaction sequence 18]
(1) 3-Phospho-D-glycerate <=> 3-Phosphonooxypyruvate. 3-Phospho-D-glycerate + NAD+ <=> 3-Phosphonooxypyruvate + NADH + H+ (R01513, EC 1.1.1.95). Catalysed by D-3-phosphoglycerate dehydrogenase / 2-oxoglutarate reductase: Blon_0845.
(2) 3-Phosphonooxypyruvate <=> O-Phospho-L-serine. O-Phospho-L-serine + 2-Oxoglutarate <=> 3-Phosphonooxypyruvate + L-Glutamate (R04173, EC 2.6.1.52). Catalysed by phosphoserine aminotransferase: Blon_2148.
(3) O-Phospho-L-serine <=> L-Serine. O-Phospho-L-serine + H2O <=> L-Serine + Orthophosphate (R00582, EC 3.1.3.3). Catalysed by phosphoserine phosphatase: Blon_1665, Blon_2130.

[Reaction sequence 19]
(1) L-Glutamate <=> L-Glutamyl 5-phosphate. ATP + L-Glutamate <=> ADP + L-Glutamyl 5-phosphate (R00239, EC 2.7.2.11). Catalysed by glutamate 5-kinase: Blon_2298.
(2) L-Glutamyl 5-phosphate <=> L-Glutamate 5-semialdehyde. L-Glutamate 5-semialdehyde + Orthophosphate + NADP+ <=> L-Glutamyl 5-phosphate + NADPH + H+ (R03313, EC 1.2.1.41). Catalysed by glutamate-5-semialdehyde dehydrogenase: Blon_1846.
(3) L-Glutamate 5-semialdehyde <=> (S)-1-Pyrroline-5-carboxylate. L-Glutamate 5-semialdehyde <=> (S)-1-Pyrroline-5-carboxylate + H2O (R03314). Non-enzymatic.
(4) (S)-1-Pyrroline-5-carboxylate <=> L-Proline. L-Proline + NADP+ <=> (S)-1-Pyrroline-5-carboxylate + NADPH + H+ (R01251, EC 1.5.1.2). Catalysed by pyrroline-5-carboxylate reductase: Blon_0751, Blon_1690.

[Reaction sequence 20]
(1) Carbamoyl phosphate + L-Ornithine <=> L-Citrulline. Carbamoyl phosphate + L-Ornithine <=> Orthophosphate + L-Citrulline (R01398, EC 2.1.3.3). Catalysed by ornithine carbamoyltransferase: Blon_1877.
(2) L-Citrulline + L-Aspartate <=> N-(L-Arginino)succinate. ATP + L-Citrulline + L-Aspartate <=> AMP + Diphosphate + N-(L-Arginino)succinate (R01954, EC 6.3.4.5). Catalysed by argininosuccinate synthase: Blon_1875.
(3) N-(L-Arginino)succinate <=> L-Arginine + Fumarate. N-(L-Arginino)succinate <=> Fumarate + L-Arginine (R01086, EC 4.3.2.1). Catalysed by argininosuccinate lyase: Blon_1874.

[Reaction sequence 21]
(1) Acetyl-CoA <=> Acetyl phosphate. Acetyl-CoA + Orthophosphate <=> CoA + Acetyl phosphate (R00230, EC 2.3.1.8). Catalysed by phosphate acetyltransferase: Blon_1730.
(2) Acetyl phosphate <=> Acetate. ATP + Acetate <=> ADP + Acetyl phosphate (R00315, EC 2.7.2.1). Catalysed by acetate kinase: Blon_1731.

[Reaction sequence 22 (genes listed for only part of it)]
(1) GTP <=> Formamidopyrimidine nucleoside triphosphate. GTP + H2O <=> Formamidopyrimidine nucleoside triphosphate (R00428, EC 3.5.4.16). Catalysed by GTP cyclohydrolase IA: Blon_0550.
(2) Formamidopyrimidine nucleoside triphosphate <=> 2,5-Diaminopyrimidine nucleoside triphosphate. Formamidopyrimidine nucleoside triphosphate + H2O <=> 2,5-Diaminopyrimidine nucleoside triphosphate + Formate (R05046, EC 3.5.4.16). Catalysed by GTP cyclohydrolase IA: Blon_0550.
(3) 2,5-Diaminopyrimidine nucleoside triphosphate <=> 2,5-Diamino-6-(5'-triphosphoryl-3',4'-trihydroxy-2'-oxopentyl)-amino-4-oxopyrimidine (R05048, EC 3.5.4.16). Catalysed by GTP cyclohydrolase IA: Blon_0550.
(4) 2,5-Diamino-6-(5'-triphosphoryl-3',4'-trihydroxy-2'-oxopentyl)-amino-4-oxopyrimidine <=> 7,8-Dihydroneopterin 3'-triphosphate. 7,8-Dihydroneopterin 3'-triphosphate + H2O <=> 2,5-Diamino-6-(5'-triphosphoryl-3',4'-trihydroxy-2'-oxopentyl)-amino-4-oxopyrimidine (R04639, EC 3.5.4.16). Catalysed by GTP cyclohydrolase IA: Blon_0550.
(5) 7,8-Dihydroneopterin 3'-triphosphate <=> Dihydroneopterin phosphate. Reaction R04638. No gene is listed for this step.
(6) Dihydroneopterin phosphate <=> 7,8-Dihydroneopterin. Reaction R04621. No gene is listed for this step.
Alternative to steps 5-6: 7,8-Dihydroneopterin 3'-triphosphate <=> 7,8-Dihydroneopterin. 7,8-Dihydroneopterin 3'-triphosphate + 3 H2O <=> 7,8-Dihydroneopterin + 3 Orthophosphate (R04620, EC 3.1.3.1). Catalysed by alkaline phosphatase: Blon_0140.
(7) 7,8-Dihydroneopterin <=> 6-(Hydroxymethyl)-7,8-dihydropterin. 7,8-Dihydroneopterin <=> Glycolaldehyde + 6-(Hydroxymethyl)-7,8-dihydropterin (R03504, EC 4.1.2.25). Catalysed by dihydroneopterin aldolase / 2-amino-4-hydroxy-6-hydroxymethyldihydropteridine diphosphokinase: Blon_0552.
(8) 6-(Hydroxymethyl)-7,8-dihydropterin <=> 6-Hydroxymethyl-7,8-dihydropterin diphosphate. ATP + 6-(Hydroxymethyl)-7,8-dihydropterin <=> AMP + 6-Hydroxymethyl-7,8-dihydropterin diphosphate (R03503, EC 2.7.6.3). Catalysed by dihydroneopterin aldolase / 2-amino-4-hydroxy-6-hydroxymethyldihydropteridine diphosphokinase: Blon_0552.
(9) From the product of step 7: 6-(Hydroxymethyl)-7,8-dihydropterin <=> Dihydropteroate. 6-(Hydroxymethyl)-7,8-dihydropterin + 4-Aminobenzoate <=> Dihydropteroate + H2O (R03066, EC 2.5.1.15). Catalysed by dihydropteroate synthase: Blon_0551.
(10) From the product of step 8: 6-Hydroxymethyl-7,8-dihydropterin diphosphate <=> Dihydropteroate. 6-Hydroxymethyl-7,8-dihydropterin diphosphate + 4-Aminobenzoate <=> Diphosphate + Dihydropteroate (R03067, EC 2.5.1.15). Catalysed by dihydropteroate synthase: Blon_0551.
(11) Dihydropteroate <=> Dihydrofolate. ATP + Dihydropteroate + L-Glutamate <=> ADP + Orthophosphate + Dihydrofolate (R02237, EC 6.3.2.12, 6.3.2.17). Catalysed by dihydrofolate synthase / folylpolyglutamate synthase: Blon_0890.
(12) Dihydrofolate <=> Tetrahydrofolate. Tetrahydrofolate + NAD+ <=> Dihydrofolate + NADH + H+ (R00936, EC 1.5.1.3). Catalysed by dihydrofolate reductase: Blon_2141. Alternatively: Tetrahydrofolate + NADP+ <=> Dihydrofolate + NADPH + H+ (R00939, EC 1.5.1.3). Catalysed by dihydrofolate reductase: Blon_2141.

[Reaction sequence 23 (genes listed for only part of it)]
(1) Acetyl-CoA + Oxaloacetate <=> Citrate. Reaction R00351 (Blon_0594), as in step 1 of reaction sequence 8.
(2) Citrate <=> Isocitrate. Reaction R01325 (Blon_0932), as in step 2 of reaction sequence 8. Then: Reaction R01900 (Blon_0932), as in step 2 of reaction sequence 8. Alternatively: Reaction R01324 (Blon_0932), as in step 2 of reaction sequence 8.
(3) Isocitrate <=> 2-Oxoglutarate. Reaction R01899 (Blon_1051), as in step 3 of reaction sequence 8. Then: Reaction R00268 (Blon_1051), as in step 3 of reaction sequence 8. Alternatively: Reaction R00267 (Blon_1051), as in step 3 of reaction sequence 8.
(4) 2-Oxoglutarate + Enzyme N6-(lipoyl)lysine => [Dihydrolipoyllysine-residue succinyltransferase] S-succinyldihydrolipoyllysine. Reaction R00621 then R03316 or R01700. No gene is listed for this step.
(5) [Dihydrolipoyllysine-residue succinyltransferase] S-succinyldihydrolipoyllysine => Succinyl-CoA + Enzyme N6-(dihydrolipoyl)lysine. Reaction R02570. No gene is listed for this step.
(6) Enzyme N6-(dihydrolipoyl)lysine <=> Enzyme N6-(lipoyl)lysine. Enzyme N6-(dihydrolipoyl)lysine + NAD+ <=> Enzyme N6-(lipoyl)lysine + NADH + H+ (R07618, EC 1.8.1.4). Catalysed by dihydrolipoyl dehydrogenase: Blon_1891.
(7) Succinyl-CoA <=> Succinate. ATP + Succinate + CoA <=> ADP + Orthophosphate + Succinyl-CoA (R00405, EC 6.2.1.5). Catalysed by succinyl-CoA synthetase alpha subunit: Blon_1162; succinyl-CoA synthetase beta subunit: Blon_1161.
(8) Succinate <=> Fumarate. Quinone + Succinate <=> Hydroquinone + Fumarate (R02164, EC 1.3.5.1). Catalysed by succinate dehydrogenase flavoprotein subunit: Blon_1701; succinate dehydrogenase iron-sulfur subunit: Blon_1702.
(9) Fumarate <=> (S)-Malate. Reaction R01082. No gene is listed for this step.
(10) (S)-Malate <=> Oxaloacetate. Reaction R00342 or R00361. No gene is listed for this step.

[Reaction sequence 24 (genes listed for only part of it)]
(1) CO2 + D-Ribulose 1,5-bisphosphate <=> 3-Phospho-D-glycerate. Reaction R00024. No gene is listed for this step.
(2) 3-Phospho-D-glycerate <=> 3-Phospho-D-glyceroyl phosphate. Reaction R01512 (Blon_1087), as in step 3 of reaction sequence 10.
(3) 3-Phospho-D-glyceroyl phosphate <=> D-Glyceraldehyde 3-phosphate. Reaction R01061 (Blon_0900), as in step 2 of reaction sequence 10.
(4) D-Glyceraldehyde 3-phosphate <=> Glycerone phosphate. Reaction R01015 (Blon_1088), as in step 1 of reaction sequence 10.
(5) D-Glyceraldehyde 3-phosphate + Glycerone phosphate <=> D-Fructose 1,6-bisphosphate. D-Fructose 1,6-bisphosphate <=> Glycerone phosphate + D-Glyceraldehyde 3-phosphate (R01068, EC 4.1.2.13). Catalysed by fructose-bisphosphate aldolase, class II: Blon_0120.
(6) D-Fructose 1,6-bisphosphate <=> D-Fructose 6-phosphate. Reaction R00762. No gene is listed for this step.
(7) D-Fructose 6-phosphate + D-Glyceraldehyde 3-phosphate <=> D-Erythrose 4-phosphate + D-Xylulose 5-phosphate. Reaction R01067 (Blon_1096), as in step 8 of reaction sequence 2.
(8) D-Erythrose 4-phosphate + Glycerone phosphate <=> Sedoheptulose 1,7-bisphosphate. Sedoheptulose 1,7-bisphosphate <=> Glycerone phosphate + D-Erythrose 4-phosphate (R01829, EC 4.1.2.13). Catalysed by fructose-bisphosphate aldolase, class II: Blon_0120.
(9) From the product of step 7: D-Erythrose 4-phosphate + D-Fructose 6-phosphate <=> Sedoheptulose 7-phosphate + D-Glyceraldehyde 3-phosphate. Reaction R08575 (Blon_1095), as in step 7 of reaction sequence 2.
(10) From the product of step 8: Sedoheptulose 1,7-bisphosphate <=> Sedoheptulose 7-phosphate. Reaction R01845. No gene is listed for this step.
(11) Sedoheptulose 7-phosphate + D-Glyceraldehyde 3-phosphate <=> D-Ribose 5-phosphate + D-Xylulose 5-phosphate. Reaction R01641 (Blon_1096), as in step 6 of reaction sequence 2.
(12) D-Ribose 5-phosphate <=> D-Ribulose 5-phosphate. Reaction R01056 (Blon_2191), as in step 5 of reaction sequence 2.
(13) From the product of step 11: D-Xylulose 5-phosphate <=> D-Ribulose 5-phosphate. Reaction R01529 (Blon_1368), as in step 4 of reaction sequence 2.
(14) D-Ribulose 5-phosphate <=> D-Ribulose 1,5-bisphosphate. Reaction R01523. No gene is listed for this step.

[Reaction sequence 25 (genes listed for only part of it)]
(1) 5-Phospho-alpha-D-ribose 1-diphosphate <=> 1-(5-Phospho-D-ribosyl)-ATP. 1-(5-Phospho-D-ribosyl)-ATP + Diphosphate <=> ATP + 5-Phospho-alpha-D-ribose 1-diphosphate (R01071, EC 2.4.2.17). Catalysed by ATP phosphoribosyltransferase: Blon_1366.
(2) 1-(5-Phospho-D-ribosyl)-ATP <=> Phosphoribosyl-AMP. 1-(5-Phospho-D-ribosyl)-ATP + H2O <=> Phosphoribosyl-AMP + Diphosphate (R04035, EC 3.6.1.31). Catalysed by phosphoribosyl-ATP pyrophosphohydrolase: Blon_1367.
(3) Phosphoribosyl-AMP <=> 5-(5-Phospho-D-ribosylaminoformimino)-1-(5-phosphoribosyl)-imidazole-4-carboxamide. Phosphoribosyl-AMP + H2O <=> 5-(5-Phospho-D-ribosylaminoformimino)-1-(5-phosphoribosyl)-imidazole-4-carboxamide (R04037, EC 3.5.4.19). Catalysed by phosphoribosyl-AMP cyclohydrolase: Blon_1064.
(4) 5-(5-Phospho-D-ribosylaminoformimino)-1-(5-phosphoribosyl)-imidazole-4-carboxamide <=> N-(5'-Phospho-D-1'-ribulosylformimino)-5-amino-1-(5''-phospho-D-ribosyl)-4-imidazolecarboxamide (R04640, EC 5.3.1.16). Catalysed by phosphoribosyl isomerase A: Blon_0828.
(5) N-(5'-Phospho-D-1'-ribulosylformimino)-5-amino-1-(5''-phospho-D-ribosyl)-4-imidazolecarboxamide <=> D-erythro-1-(Imidazol-4-yl)glycerol 3-phosphate. N-(5'-Phospho-D-1'-ribulosylformimino)-5-amino-1-(5''-phospho-D-ribosyl)-4-imidazolecarboxamide + L-Glutamine <=> D-erythro-1-(Imidazol-4-yl)glycerol 3-phosphate + 1-(5'-Phosphoribosyl)-5-amino-4-imidazolecarboxamide + L-Glutamate (R04558, EC 4.3.2.10). Catalysed by imidazole glycerol-phosphate synthase subunit HisF: Blon_1063; imidazole glycerol-phosphate synthase subunit HisH: Blon_0827.
(6) D-erythro-1-(Imidazol-4-yl)glycerol 3-phosphate <=> 3-(Imidazol-4-yl)-2-oxopropyl phosphate. D-erythro-1-(Imidazol-4-yl)glycerol 3-phosphate <=> 3-(Imidazol-4-yl)-2-oxopropyl phosphate + H2O (R03457, EC 4.2.1.19). Catalysed by imidazoleglycerol-phosphate dehydratase: Blon_0825.
(7) 3-(Imidazol-4-yl)-2-oxopropyl phosphate <=> L-Histidinol phosphate. L-Histidinol phosphate + 2-Oxoglutarate <=> 3-(Imidazol-4-yl)-2-oxopropyl phosphate + L-Glutamate (R03243, EC 2.6.1.9). Catalysed by histidinol-phosphate aminotransferase: Blon_0824.
(8) L-Histidinol phosphate <=> L-Histidinol. Reaction R03013. No gene is listed for this step.
(9) L-Histidinol <=> L-Histidinal. L-Histidinol + NAD+ <=> L-Histidinal + NADH + H+ (R03012, EC 1.1.1.23). Catalysed by histidinol dehydrogenase: Blon_0823.
(10) L-Histidinal <=> L-Histidine. L-Histidinal + H2O + NAD+ <=> L-Histidine + NADH + H+ (R01163, EC 1.1.1.23). Catalysed by histidinol dehydrogenase: Blon_0823.

[Reaction sequence 26 (genes listed for only part of it)]
(1) GTP <=> 2,5-Diamino-6-(5-phospho-D-ribosylamino)pyrimidin-4(3H)-one. GTP + 4 H2O <=> Formate + 2,5-Diamino-6-(5-phospho-D-ribosylamino)pyrimidin-4(3H)-one + 2 Orthophosphate (R00425, EC 3.5.4.25). Catalysed by 3,4-dihydroxy 2-butanone 4-phosphate synthase / GTP cyclohydrolase II: Blon_0388.
(2) 2,5-Diamino-6-(5-phospho-D-ribosylamino)pyrimidin-4(3H)-one <=> 5-Amino-6-(5'-phosphoribosylamino)uracil. 2,5-Diamino-6-(5-phospho-D-ribosylamino)pyrimidin-4(3H)-one + H2O <=> 5-Amino-6-(5'-phosphoribosylamino)uracil + Ammonia (R03459, EC 3.5.4.26). Catalysed by diaminohydroxyphosphoribosylaminopyrimidine deaminase / 5-amino-6-(5-phosphoribosylamino)uracil reductase: Blon_0386.
(3) 5-Amino-6-(5'-phosphoribosylamino)uracil <=> 5-Amino-6-(5'-phospho-D-ribitylamino)uracil. 5-Amino-6-(5'-phospho-D-ribitylamino)uracil + NADP+ <=> 5-Amino-6-(5'-phosphoribosylamino)uracil + NADPH + H+ (R03458, EC 1.1.1.193). Catalysed by diaminohydroxyphosphoribosylaminopyrimidine deaminase / 5-amino-6-(5-phosphoribosylamino)uracil reductase: Blon_0386.
(4) 5-Amino-6-(5'-phospho-D-ribitylamino)uracil <=> 5-Amino-6-(1-D-ribitylamino)uracil. Reaction R07280. No gene is listed for this step.
(5) New starting compound: D-Ribulose 5-phosphate <=> L-3,4-Dihydroxybutan-2-one 4-phosphate. D-Ribulose 5-phosphate <=> L-3,4-Dihydroxybutan-2-one 4-phosphate + Formate (R07281, EC 4.1.99.12). Catalysed by 3,4-dihydroxy 2-butanone 4-phosphate synthase / GTP cyclohydrolase II: Blon_0388.
(6) 5-Amino-6-(1-D-ribitylamino)uracil + L-3,4-Dihydroxybutan-2-one 4-phosphate <=> 6,7-Dimethyl-8-(D-ribityl)lumazine. 5-Amino-6-(1-D-ribitylamino)uracil + L-3,4-Dihydroxybutan-2-one 4-phosphate <=> 6,7-Dimethyl-8-(D-ribityl)lumazine + 2 H2O + Orthophosphate (R04457, EC 2.5.1.78). Catalysed by 6,7-dimethyl-8-ribityllumazine synthase: Blon_0389.
(7) 6,7-Dimethyl-8-(D-ribityl)lumazine <=> Riboflavin. 2 6,7-Dimethyl-8-(D-ribityl)lumazine <=> Riboflavin + 5-Amino-6-(1-D-ribitylamino)uracil (R00066, EC 2.5.1.9). Catalysed by riboflavin synthase: Blon_0387.
(8) Riboflavin <=> FMN. ATP + Riboflavin <=> ADP + FMN (R00549, EC 2.7.1.26). Catalysed by riboflavin kinase / FMN adenylyltransferase: Blon_2195.
(9) FMN <=> FAD. ATP + FMN <=> Diphosphate + FAD (R00161, EC 2.7.7.2). Catalysed by riboflavin kinase / FMN adenylyltransferase: Blon_2195.

[Reaction sequence 27 (genes listed for only part of it)]
(1) D-Glyceraldehyde 3-phosphate + Pyruvate <=> 1-Deoxy-D-xylulose 5-phosphate. Pyruvate + D-Glyceraldehyde 3-phosphate <=> 1-Deoxy-D-xylulose 5-phosphate + CO2 (R05636, EC 2.2.1.7). Catalysed by 1-deoxy-D-xylulose-5-phosphate synthase: Blon_1983.
(2) 1-Deoxy-D-xylulose 5-phosphate <=> 2-C-Methyl-D-erythritol 4-phosphate. 2-C-Methyl-D-erythritol 4-phosphate + NADP+ <=> 1-Deoxy-D-xylulose 5-phosphate + NADPH + H+ (R05688, EC 1.1.1.267). Catalysed by 1-deoxy-D-xylulose-5-phosphate reductoisomerase: Blon_0779.
(3) 2-C-Methyl-D-erythritol 4-phosphate <=> 4-(Cytidine 5'-diphospho)-2-C-methyl-D-erythritol. 2-C-Methyl-D-erythritol 4-phosphate + CTP <=> 4-(Cytidine 5'-diphospho)-2-C-methyl-D-erythritol + Diphosphate (R05633, EC 2.7.7.60). Catalysed by 2-C-methyl-D-erythritol 4-phosphate cytidylyltransferase: Blon_0353.
(4) 4-(Cytidine 5'-diphospho)-2-C-methyl-D-erythritol <=> 2-Phospho-4-(cytidine 5'-diphospho)-2-C-methyl-D-erythritol. 4-(Cytidine 5'-diphospho)-2-C-methyl-D-erythritol + ATP <=> 2-Phospho-4-(cytidine 5'-diphospho)-2-C-methyl-D-erythritol + ADP (R05634, EC 2.7.1.148). Catalysed by 4-diphosphocytidyl-2-C-methyl-D-erythritol kinase: Blon_2485.
(5) 2-Phospho-4-(cytidine 5'-diphospho)-2-C-methyl-D-erythritol <=> 2-C-Methyl-D-erythritol 2,4-cyclodiphosphate. 2-Phospho-4-(cytidine 5'-diphospho)-2-C-methyl-D-erythritol <=> 2-C-Methyl-D-erythritol 2,4-cyclodiphosphate + CMP (R05637, EC 4.6.1.12). Catalysed by 2-C-methyl-D-erythritol 2,4-cyclodiphosphate synthase: Blon_1759.
(6) 2-C-Methyl-D-erythritol 2,4-cyclodiphosphate <=> 1-Hydroxy-2-methyl-2-butenyl 4-diphosphate. 2-C-Methyl-D-erythritol 2,4-cyclodiphosphate + 2 Reduced ferredoxin <=> 1-Hydroxy-2-methyl-2-butenyl 4-diphosphate + H2O + 2 Oxidized ferredoxin (R08689, EC 1.17.7.1). Catalysed by (E)-4-hydroxy-3-methylbut-2-enyl-diphosphate synthase: Blon_0780. Alternatively: 1-Hydroxy-2-methyl-2-butenyl 4-diphosphate + H2O + Oxidized flavodoxin <=> 2-C-Methyl-D-erythritol 2,4-cyclodiphosphate + Reduced flavodoxin (R10859, EC 1.17.7.3). Catalysed by (E)-4-hydroxy-3-methylbut-2-enyl-diphosphate synthase: Blon_0780.
(7) 1-Hydroxy-2-methyl-2-butenyl 4-diphosphate <=> Isopentenyl diphosphate. 1-Hydroxy-2-methyl-2-butenyl 4-diphosphate + 2 Reduced ferredoxin + 2 H+ <=> Isopentenyl diphosphate + 2 Oxidized ferredoxin + H2O (R05884, EC 1.17.7.4). Catalysed by 4-hydroxy-3-methylbut-2-en-1-yl diphosphate reductase: Blon_0898.
(8) Isopentenyl diphosphate <=> Dimethylallyl diphosphate. Reaction R01123. No gene is listed for this step.

[Reaction sequence 28 (genes listed for only part of it)]
(1) Phosphoenolpyruvate + D-Erythrose 4-phosphate <=> 2-Dehydro-3-deoxy-D-arabino-heptonate 7-phosphate. Phosphoenolpyruvate + D-Erythrose 4-phosphate + H2O <=> 2-Dehydro-3-deoxy-D-arabino-heptonate 7-phosphate + Orthophosphate (R01826, EC 2.5.1.54). Catalysed by 3-deoxy-7-phosphoheptulonate synthase: Blon_0357, Blon_0358.
(2) 2-Dehydro-3-deoxy-D-arabino-heptonate 7-phosphate <=> 3-Dehydroquinate. 2-Dehydro-3-deoxy-D-arabino-heptonate 7-phosphate <=> 3-Dehydroquinate + Orthophosphate (R03083, EC 4.2.3.4). Catalysed by shikimate kinase / 3-dehydroquinate synthase: Blon_1597.
(3) 3-Dehydroquinate <=> 3-Dehydroshikimate. 3-Dehydroquinate <=> 3-Dehydroshikimate + H2O (R03084, EC 4.2.1.10). Catalysed by 3-dehydroquinate dehydratase II: Blon_1596.
(4) 3-Dehydroshikimate <=> Shikimate. Reaction R02413. No gene is listed for this step.
(5) Shikimate <=> Shikimate 3-phosphate. ATP + Shikimate <=> ADP + Shikimate 3-phosphate (R02412, EC 2.7.1.71). Catalysed by shikimate kinase / 3-dehydroquinate synthase: Blon_1597.
(6) Shikimate 3-phosphate <=> 5-O-(1-Carboxyvinyl)-3-phosphoshikimate. Phosphoenolpyruvate + Shikimate 3-phosphate <=> Orthophosphate + 5-O-(1-Carboxyvinyl)-3-phosphoshikimate (R03460, EC 2.5.1.19). Catalysed by 3-phosphoshikimate 1-carboxyvinyltransferase: Blon_1732.
(7) 5-O-(1-Carboxyvinyl)-3-phosphoshikimate <=> Chorismate. 5-O-(1-Carboxyvinyl)-3-phosphoshikimate <=> Chorismate + Orthophosphate (R01714, EC 4.2.3.5). Catalysed by chorismate synthase: Blon_1598.

[Reaction sequence 29 (genes listed for only part of it)]
(1) IMP <=> Xanthosine 5'-phosphate. IMP + NAD+ + H2O <=> Xanthosine 5'-phosphate + NADH + H+ (R01130, EC 1.1.1.205). Catalysed by IMP dehydrogenase: Blon_0584, Blon_1052.
(2) Xanthosine 5'-phosphate <=> GMP. ATP + Xanthosine 5'-phosphate + Ammonia <=> AMP + Diphosphate + GMP (R01230, EC 6.3.5.2). Catalysed by GMP synthase (glutamine-hydrolysing): Blon_1723. Alternatively: ATP + Xanthosine 5'-phosphate + L-Glutamine + H2O <=> AMP + Diphosphate + GMP + L-Glutamate (R01231, EC 6.3.5.2). Catalysed by GMP synthase (glutamine-hydrolysing): Blon_1723.
(3) GMP <=> GDP. ATP + GMP <=> ADP + GDP (R00332, EC 2.7.4.8). Catalysed by guanylate kinase: Blon_0740.
(4) GDP <=> GTP. Reaction R00330. No gene is listed for this step.

[Reaction sequence 30 (genes listed for only part of it)]
(1) ADP <=> dADP. dADP + Thioredoxin disulfide + H2O <=> Thioredoxin + ADP (R02017, EC 1.17.4.1). Catalysed by ribonucleoside-diphosphate reductase alpha chain: Blon_2478; ribonucleoside-diphosphate reductase beta chain: Blon_2477.
(2) dADP <=> dATP. Reaction R01137. No gene is listed for this step.
(3) New starting compound: GDP <=> dGDP. dGDP + Thioredoxin disulfide + H2O <=> GDP + Thioredoxin (R02019, EC 1.17.4.1). Catalysed by ribonucleoside-diphosphate reductase alpha chain: Blon_2478; ribonucleoside-diphosphate reductase beta chain: Blon_2477.
(4) dGDP <=> dGTP. Reaction R01857. No gene is listed for this step.
(5) New starting compound: CDP <=> dCDP. dCDP + Thioredoxin disulfide + H2O <=> Thioredoxin + CDP (R02024, EC 1.17.4.1). Catalysed by ribonucleoside-diphosphate reductase alpha chain: Blon_2478; ribonucleoside-diphosphate reductase beta chain: Blon_2477.
(6) dCDP <=> dCTP. Reaction R02326. No gene is listed for this step.
(7) New starting compound: UDP <=> dUDP. dUDP + Thioredoxin disulfide + H2O <=> Thioredoxin + UDP (R02018, EC 1.17.4.1). Catalysed by ribonucleoside-diphosphate reductase alpha chain: Blon_2478; ribonucleoside-diphosphate reductase beta chain: Blon_2477.
(8) dUDP <=> dUTP. Reaction R02331. No gene is listed for this step.

[Reaction sequence 31]
(1) Acetyl-CoA <=> Malonyl-CoA. ATP + Acetyl-CoA + HCO3- <=> ADP + Orthophosphate + Malonyl-CoA (R00742, EC 6.4.1.2). Catalysed by acetyl-CoA/propionyl-CoA/long-chain acyl-CoA carboxylase, biotin carboxylase, biotin carboxyl carrier protein: Blon_2286.
(2) Malonyl-CoA <=> Malonyl-[acyl-carrier protein]. Malonyl-CoA + Acyl-carrier protein <=> CoA + Malonyl-[acyl-carrier protein] (R01626, EC 2.3.1.-). Catalysed by fatty acid synthase, bacteria type: Blon_2284.
(3) From the substrate of step 1: Acetyl-CoA <=> Acetyl-[acyl-carrier protein]. Acetyl-CoA + Acyl-carrier protein <=> CoA + Acetyl-[acyl-carrier protein] (R01624, EC 2.3.1.-). Catalysed by fatty acid synthase, bacteria type: Blon_2284.
(4) Acetyl-[acyl-carrier protein] + Malonyl-[acyl-carrier protein] <=> Acetoacetyl-[acp]. Reaction R04355 (Blon_2284), as in step 1 of reaction sequence 1.

[Reaction sequence 32 (genes listed for only part of it)]
(1) UDP <=> dUDP. Reaction R02018 (Blon_2478, Blon_2477), as in step 7 of reaction sequence 30.
(2) dUDP <=> dUTP. Reaction R02331. No gene is listed for this step.
(3) dUTP <=> dUMP. dUTP + H2O <=> dUMP + Diphosphate (R02100, EC 3.6.1.23). Catalysed by dUTP diphosphatase: Blon_0970.
(4) dUMP <=> dTMP. dUMP + 5,10-Methylenetetrahydrofolate <=> Dihydrofolate + dTMP (R02101, EC 2.1.1.45). Catalysed by thymidylate synthase: Blon_2142.
(5) dTMP <=> dTDP. ATP + dTMP <=> ADP + dTDP (R02094, EC 2.7.4.9). Catalysed by dTMP kinase: Blon_0174.
(6) dTDP <=> dTTP. Reaction R02093. No gene is listed for this step.

[Reaction sequence 33 (genes listed for only part of it)]
(1) AMP <=> IMP. Reaction R00181. No gene is listed for this step.
(2) IMP <=> Inosine. IMP + H2O <=> Inosine + Orthophosphate (R01126, EC 3.1.3.5). Catalysed by 5'-nucleotidase: Blon_2163.
(3) From the substrate of step 1: AMP <=> Adenosine. AMP + H2O <=> Adenosine + Orthophosphate (R00183, EC 3.1.3.5). Catalysed by 5'-nucleotidase: Blon_2163.
(4) Adenosine <=> Inosine. Adenosine + H2O <=> Inosine + Ammonia (R01560, EC 3.5.4.4). Catalysed by purine-nucleoside/S-methyl-5'-thioadenosine phosphorylase / adenosine deaminase: Blon_0352.
(5) Inosine <=> Hypoxanthine. Inosine + Orthophosphate <=> Hypoxanthine + alpha-D-Ribose 1-phosphate (R01863, EC 2.4.2.1). Catalysed by purine-nucleoside/S-methyl-5'-thioadenosine phosphorylase / adenosine deaminase: Blon_0352.
(6) Hypoxanthine <=> Xanthine. Reaction R01768 or R01769. No gene is listed for this step.
(7) Xanthine <=> Urate. Reaction R02103 or R02107. No gene is listed for this step.

[Reaction sequence 34]
(1) Chorismate <=> Prephenate (R01715, EC 5.4.99.5). Catalysed by chorismate mutase: Blon_0273; chorismate mutase / prephenate dehydratase: Blon_0918.
(2) Prephenate <=> Phenylpyruvate. Prephenate <=> Phenylpyruvate + H2O + CO2 (R01373, EC 4.2.1.51). Catalysed by chorismate mutase / prephenate dehydratase: Blon_0918.
(3) Phenylpyruvate <=> L-Phenylalanine. L-Phenylalanine + 2-Oxoglutarate <=> Phenylpyruvate + L-Glutamate (R00694, EC 2.6.1.1, 2.6.1.9). Catalysed by aspartate aminotransferase: Blon_0491, Blon_2297; histidinol-phosphate aminotransferase: Blon_0824; aspartate aminotransferase: Blon_1439.

[Reaction sequence 35]
(1) Chorismate <=> Prephenate. Reaction R01715 (Blon_0273, Blon_0918), as in step 1 of reaction sequence 34.
(2) Prephenate <=> 3-(4-Hydroxyphenyl)pyruvate. Prephenate + NAD+ <=> 3-(4-Hydroxyphenyl)pyruvate + CO2 + NADH + H+ (R01728, EC 1.3.1.12). Catalysed by prephenate dehydrogenase: Blon_0919.
(3) 3-(4-Hydroxyphenyl)pyruvate <=> L-Tyrosine. L-Tyrosine + 2-Oxoglutarate <=> 3-(4-Hydroxyphenyl)pyruvate + L-Glutamate (R00734, EC 2.6.1.1, 2.6.1.9). Catalysed by aspartate aminotransferase: Blon_0491, Blon_2297; histidinol-phosphate aminotransferase: Blon_0824; aspartate aminotransferase: Blon_1439.

[Reaction sequence 36]
(1) Dimethylallyl diphosphate + Isopentenyl diphosphate <=> Geranyl diphosphate. Dimethylallyl diphosphate + Isopentenyl diphosphate <=> Diphosphate + Geranyl diphosphate (R01658, EC 2.5.1.1). Catalysed by geranylgeranyl diphosphate synthase, type I: Blon_0958.
(2) Geranyl diphosphate + Isopentenyl diphosphate <=> trans,trans-Farnesyl diphosphate. Geranyl diphosphate + Isopentenyl diphosphate <=> Diphosphate + trans,trans-Farnesyl diphosphate (R02003, EC 2.5.1.10). Catalysed by geranylgeranyl diphosphate synthase, type I: Blon_0958.
(3) trans,trans-Farnesyl diphosphate + Isopentenyl diphosphate <=> Geranylgeranyl diphosphate. trans,trans-Farnesyl diphosphate + Isopentenyl diphosphate <=> Diphosphate + Geranylgeranyl diphosphate (R02061, EC 2.5.1.29). Catalysed by geranylgeranyl diphosphate synthase, type I: Blon_0958.

[Reaction sequence 37 (genes listed for only part of it)]
(1) L-Methionine <=> S-Adenosyl-L-methionine. Orthophosphate + Diphosphate + S-Adenosyl-L-methionine <=> ATP + L-Methionine + H2O (R00177, EC 2.5.1.6). Catalysed by S-adenosylmethionine synthetase: Blon_2136.
(2) S-Adenosyl-L-methionine <=> S-Adenosyl-L-homocysteine. S-Adenosyl-L-methionine + DNA cytosine <=> S-Adenosyl-L-homocysteine + 5-Methylcytosine in DNA (R04858, EC 2.1.1.37). Catalysed by DNA (cytosine-5)-methyltransferase 1: Blon_0092, Blon_1145, Blon_1526.
(3) S-Adenosyl-L-homocysteine <=> L-Homocysteine. S-Adenosyl-L-homocysteine + H2O <=> Adenosine + L-Homocysteine (R00192, EC 3.13.2.1). Catalysed by adenosylhomocysteinase: Blon_1952.
(4) L-Serine + L-Homocysteine <=> L-Cystathionine. Reaction R01290. No gene is listed for this step.

[Reaction sequence 38 (genes listed for only part of it)]
(1) IMP <=> N6-(1,2-Dicarboxyethyl)-AMP. GTP + IMP + L-Aspartate <=> GDP + Orthophosphate + N6-(1,2-Dicarboxyethyl)-AMP (R01135, EC 6.3.4.4). Catalysed by adenylosuccinate synthase: Blon_0123.
(2) N6-(1,2-Dicarboxyethyl)-AMP <=> AMP. N6-(1,2-Dicarboxyethyl)-AMP <=> Fumarate + AMP (R01083, EC 4.3.2.2). Catalysed by adenylosuccinate lyase: Blon_0681.
(3) AMP <=> ADP. ATP + AMP <=> 2 ADP (R00127, EC 2.7.4.3). Catalysed by adenylate kinase: Blon_2216.
(4) ADP <=> ATP. Reaction R00331. No gene is listed for this step.

[Reaction sequence 39 (genes listed for only part of it)]
(1) UMP <=> UDP. ATP + UMP <=> ADP + UDP (R00158, EC 2.7.4.22). Catalysed by uridylate kinase: Blon_1058.
(2) UDP <=> UTP. Reaction R00156. No gene is listed for this step.
(3) UTP <=> CTP. ATP + UTP + Ammonia <=> ADP + Orthophosphate + CTP (R00571, EC 6.3.4.2). Catalysed by CTP synthase: Blon_1595. Alternatively: ATP + UTP + L-Glutamine + H2O <=> ADP + Orthophosphate + CTP + L-Glutamate (R00573, EC 6.3.4.2). Catalysed by CTP synthase: Blon_1595.
(4) CTP <=> CDP. Reaction R00570. No gene is listed for this step.

[Reaction sequence 40 (genes listed for only part of it)]
(1) D-Glucuronate <=> D-Fructuronate (R01482, EC 5.3.1.12). Catalysed by glucuronate isomerase: Blon_0669.
(2) D-Fructuronate <=> D-Mannonate. D-Mannonate + NAD+ <=> D-Fructuronate + NADH + H+ (R02454, EC 1.1.1.57). Catalysed by fructuronate reductase: Blon_0668.
(3) D-Mannonate <=> 2-Dehydro-3-deoxy-D-gluconate. D-Mannonate <=> 2-Dehydro-3-deoxy-D-gluconate + H2O (R05606, EC 4.2.1.8). Catalysed by mannonate dehydratase: Blon_0667.
(4) 2-Dehydro-3-deoxy-D-gluconate <=> 2-Dehydro-3-deoxy-6-phospho-D-gluconate. Reaction R01541. No gene is listed for this step.
(5) 2-Dehydro-3-deoxy-6-phospho-D-gluconate <=> Pyruvate + D-Glyceraldehyde 3-phosphate. Reaction R05605. No gene is listed for this step.

[Reaction sequence 41 (genes listed for only part of it)]
(1) Pyruvate <=> (R)-2-Methylmalate. Reaction R07399. No gene is listed for this step.
(2) (R)-2-Methylmalate <=> 2-Methylmaleate. (R)-2-Methylmalate <=> 2-Methylmaleate + H2O (R03896, EC 4.2.1.35). Catalysed by 3-isopropylmalate/(R)-2-methylmalate dehydratase large subunit: Blon_2325; 3-isopropylmalate/(R)-2-methylmalate dehydratase small subunit: Blon_2324.
(3) 2-Methylmaleate <=> D-erythro-3-Methylmalate. 2-Methylmaleate + H2O <=> D-erythro-3-Methylmalate (R03898, EC 4.2.1.35). Catalysed by 3-isopropylmalate/(R)-2-methylmalate dehydratase large subunit: Blon_2325; 3-isopropylmalate/(R)-2-methylmalate dehydratase small subunit: Blon_2324.
(4) D-erythro-3-Methylmalate <=> 2-Oxobutanoate. 2-Oxobutanoate + CO2 + NADH + H+ <=> D-erythro-3-Methylmalate + NAD+ (R00994, EC 1.1.1.85). Catalysed by 3-isopropylmalate dehydrogenase: Blon_2070.

[Reaction sequence 42 (genes listed for only part of it)]
(1) D-Glucose 1-phosphate <=> ADP-glucose. ATP + D-Glucose 1-phosphate <=> Diphosphate + ADP-glucose (R00948, EC 2.7.7.27). Catalysed by glucose-1-phosphate adenylyltransferase: Blon_1588.
(2) ADP-glucose <=> Amylose. Reaction R02421. No gene is listed for this step.
(3) Amylose <=> Starch (R02110, EC 2.4.1.18). Catalysed by 1,4-alpha-glucan branching enzyme: Blon_1761.
(4) Starch <=> Maltodextrin. Starch + n H2O <=> (n+1) Maltodextrin (R11261, EC 3.2.1.68). Catalysed by isoamylase: Blon_1740, Blon_2243.
(5) Maltodextrin <=> 1-alpha-D-[(1->4)-alpha-D-Glucosyl](n-1)-alpha-D-glucopyranoside. Reaction R01824. No gene is listed for this step.
(6) 1-alpha-D-[(1->4)-alpha-D-Glucosyl](n-1)-alpha-D-glucopyranoside <=> alpha,alpha-Trehalose. Reaction R11256. No gene is listed for this step.

[Reaction sequence 43 (genes listed for only part of it)]
(1) L-Methionine <=> S-Adenosyl-L-methionine. Reaction R00177 (Blon_2136), as in step 1 of reaction sequence 37.
(2) S-Adenosyl-L-methionine <=> S-Adenosyl-L-homocysteine. Reaction R10404. No gene is listed for this step.
(3) S-Adenosyl-L-homocysteine <=> S-Ribosyl-L-homocysteine. S-Adenosyl-L-homocysteine + H2O <=> S-Ribosyl-L-homocysteine + Adenine (R00194, EC 3.2.2.9). Catalysed by adenosylhomocysteine nucleosidase: Blon_0359.
(4) S-Ribosyl-L-homocysteine <=> L-Homocysteine. S-Ribosyl-L-homocysteine <=> (S)-4,5-Dihydroxypentane-2,3-dione + L-Homocysteine (R01291, EC 4.4.1.21). Catalysed by S-ribosylhomocysteine lyase: Blon_2000.
(5) L-Homocysteine <=> L-Cystathionine. Reaction R10305. No gene is listed for this step.
(6) L-Cystathionine <=> L-Cysteine. Reaction R01001. No gene is listed for this step.

[Reaction sequence 44 (genes listed for only part of it)]
(1) 5-(2-Hydroxyethyl)-4-methylthiazole <=> 4-Methyl-5-(2-phosphooxyethyl)thiazole. ATP + 5-(2-Hydroxyethyl)-4-methylthiazole <=> ADP + 4-Methyl-5-(2-phosphooxyethyl)thiazole (R04448, EC 2.7.1.50). Catalysed by hydroxyethylthiazole kinase: Blon_0797.
(2) New starting compound: 4-Amino-5-hydroxymethyl-2-methylpyrimidine <=> 4-Amino-2-methyl-5-(phosphooxymethyl)pyrimidine. ATP + 4-Amino-5-hydroxymethyl-2-methylpyrimidine <=> ADP + 4-Amino-2-methyl-5-(phosphooxymethyl)pyrimidine (R03471, EC 2.7.1.49). Catalysed by hydroxymethylpyrimidine/phosphomethylpyrimidine kinase: Blon_0794.
(3) 4-Amino-2-methyl-5-(phosphooxymethyl)pyrimidine <=> 4-Amino-5-hydroxymethyl-2-methylpyrimidine diphosphate. ATP + 4-Amino-2-methyl-5-(phosphooxymethyl)pyrimidine <=> ADP + 4-Amino-5-hydroxymethyl-2-methylpyrimidine diphosphate (R04509, EC 2.7.4.7). Catalysed by hydroxymethylpyrimidine/phosphomethylpyrimidine kinase: Blon_0794.
(4) 4-Amino-5-hydroxymethyl-2-methylpyrimidine diphosphate + 4-Methyl-5-(2-phosphooxyethyl)thiazole <=> Thiamin monophosphate. Reaction R03223. No gene is listed for this step.

[Reaction sequence 45]
(1) Decaprenol phosphate + UDP-N-acetyl-D-glucosamine <=> GlcNAc-pyrophosphoryldecaprenol. UDP-N-acetyl-D-glucosamine + Decaprenol phosphate <=> UMP + GlcNAc-pyrophosphoryldecaprenol (R12075, EC 2.7.8.35). Catalysed by UDP-GlcNAc:undecaprenyl-phosphate/decaprenyl-phosphate GlcNAc-1-phosphate transferase: Blon_0583.

Name of this pathway: Metabolic pathways - Bifidobacterium longum subsp. infantis ATCC 15697 (JGI)
KEGG pathway bln01100
